# Cardiolipin Biosynthesis CL(13:0/15:0/a-17:0/21:0) (SMP0226050)

Organism: Homo sapiens
Category: Metabolite Pathway / Metabolic

## Summary
Cardiolipin (CL) is an important component of the inner mitochondrial membrane where it constitutes about 20% of the total lipid composition. It is essential for the optimal function of numerous enzymes that are involved in mitochondrial energy metabolism (Wikipedia). Cardiolipin biosynthesis occurs mainly in the mitochondria, but there also exists an alternative synthesis route for CDP-diacylglycerol that takes place in the endoplasmic reticulum. This second route may supplement this pathway. All membrane-localized enzymes are coloured dark green in the image. First, dihydroxyacetone phosphate (or glycerone phosphate) from glycolysis is used by the cytosolic enzyme glycerol-3-phosphate dehydrogenase [NAD(+)] to synthesize sn-glycerol 3-phosphate. Second, the mitochondrial outer membrane enzyme glycerol-3-phosphate acyltransferase esterifies an acyl-group to the sn-1 position of sn-glycerol 3-phosphate to form 1-acyl-sn-glycerol 3-phosphate (lysophosphatidic acid or LPA). Third, the enzyme 1-acyl-sn-glycerol-3-phosphate acyltransferase converts LPA into phosphatidic acid (PA or 1,2-diacyl-sn-glycerol 3-phosphate) by esterifying an acyl-group to the sn-2 position of the glycerol backbone. PA is then transferred to the inner mitochondrial membrane to continue cardiolipin synthesis. Fourth, magnesium-dependent phosphatidate cytidylyltransferase catalyzes the conversion of PA into CDP-diacylglycerol. Fifth, CDP-diacylglycerol--glycerol-3-phosphate 3-phosphatidyltransferase synthesizes phosphatidylglycerophosphate (PGP). Sixth, phosphatidylglycerophosphatase and protein-tyrosine phosphatase dephosphorylates PGP to form phosphatidylglycerol (PG). Last, cardiolipin synthase catalyzes the synthesis of cardiolipin by transferring a phosphatidyl group from a second CDP-diacylglycerol to PG. It requires a divalent metal cation cofactor.

## References
PMID 16678169, PMID 21173190, PMID 22409430, PMID 18238778, PMID 16460752, PMID 24549054, PMID 7772607, PMID 14702039, PMID 17974005